Glyoxylate and dicarboxylate metabolism in Bacillus thuringiensis HD-789
Subsystem of Path2Models BMID000000142206, a genome-scale metabolic model of Bacillus thuringiensis HD-789. It holds 26 reactions and 32 genes.
The model assigns no subsystems; reactions are grouped by the KEGG pathway of their KEGG reaction, so a group may be only a fragment of its pathway. Arrows are two-way because the pipeline did not curate directions.

- H2O + cis-aconitate(3-) <=> isocitrate(3-) in the intracellular. isocitrate hydro-lyase (cis-aconitate-forming) (EC 4.2.1.3), encoded by BTF1_16120.
- isocitrate(3-) <=> succinate(2-) + glyoxylate in the intracellular. isocitrate glyoxylate-lyase (succinate-forming) (EC 4.1.3.1), encoded by BTF1_03345.
- H2O + acetyl-CoA(4-) + glyoxylate <=> H(+) + CoA + (S)-malate in the intracellular. acetyl-CoA:glyoxylate C-acetyltransferase (thioester-hydrolysing, carboxymethyl-forming) (EC 2.3.3.9, 4.1.3.2), encoded by BTF1_03340.
- H(+) + NADH(2-) + oxaloacetate <=> NAD(+) + (S)-malate in the intracellular. (S)-malate:NAD+ oxidoreductase (EC 1.1.1.299, 1.1.1.37, 1.1.1.38), encoded by BTF1_21505.
- formate + NAD(+) <=> NADH(2-) + CO(2) in the intracellular. Formate:NAD+ oxidoreductase (EC 1.2.1.2), encoded by BTF1_00670 or BTF1_15620.
- H(+) + oxalate(2-) <=> CO(2) + formate in the intracellular. Oxalate carboxy-lyase (EC 4.1.1.2), encoded by BTF1_02900.
- glycine + (6S)-5,6,7,8-tetrahydrofolate + NAD(+) <=> NADH(2-) + CO(2) + NH4(+) + (6R)-5,10-methylenetetrahydrofolate in the intracellular. glycine synthase (EC 1.4.4.2, 1.8.1.4, 2.1.2.10), encoded by BTF1_23500 or BTF1_19510.
- (6R)-5,10-methylenetetrahydrofolate + H2O + glycine <=> L-serine + (6S)-5,6,7,8-tetrahydrofolate in the intracellular. 5,10-Methylenetetrahydrofolate:glycine hydroxymethyltransferase (EC 2.1.2.1), encoded by BTF1_24960 or BTF1_19510.
- L-serine + glyoxylate <=> glycine + 3-hydroxypyruvate in the intracellular. L-Serine:glyoxylate aminotransferase (EC 2.6.1.45), encoded by BTF1_24960.
- H(+) + NADH(2-) + glyoxylate <=> glycolate + NAD(+) in the intracellular. Glycolate:NAD+ oxidoreductase (EC 1.1.1.26, 1.1.1.29, 1.1.1.79), encoded by BTF1_04185.
- hydrogen peroxide + glyoxylate <=> glycolate + dioxygen in the intracellular. Glycolate:oxygen 2-oxidoreductase (EC 1.1.3.-, 1.1.3.15), encoded by BTF1_04185.
- H2O + 2-phosphonatoglycolate(3-) <=> glycolate + phosphate in the intracellular. 2-Phosphoglycolate phosphohydrolase (EC 3.1.3.18), encoded by BTF1_08375 or BTF1_08445 or BTF1_27670.
- H(+) + NADPH + glyoxylate <=> glycolate + NADP(+) in the intracellular. glycolate:NADP+ oxidoreductase (EC 1.1.1.26, 1.1.1.79), encoded by BTF1_04185.
- AH2 + glyoxylate <=> glycolate + an oxidized electron acceptor in the intracellular. glycolate:acceptor 2-oxidoreductase (EC 1.1.99.14), encoded by BTF1_04185.
- H(+) + acetoacetyl-CoA(4-) + NADPH <=> (R)-3-hydroxybutanoyl-CoA(4-) + NADP(+) in the intracellular. (R)-3-Hydroxybutanoyl-CoA:NADP+ oxidoreductase (EC 1.1.1.36), encoded by BTF1_04285.
- 2 H2O + dioxygen <=> 2 hydrogen peroxide in the intracellular. hydrogen-peroxide:hydrogen-peroxide oxidoreductase (EC 1.11.1.21, 1.11.1.6), encoded by BTF1_01880 or BTF1_03470 or BTF1_12550 or BTF1_22440.
- H(+) + L-glutamine zwitterion + ADP + phosphate <=> NH4(+) + ATP + L-glutamate in the intracellular. L-Glutamate:ammonia ligase (ADP-forming) (EC 6.3.1.2), encoded by BTF1_16555 or BTF1_00215 or BTF1_13125.
- formamide + H2O <=> NH4(+) + formate in the intracellular. Formamide amidohydrolase (EC 3.5.1.49), encoded by BTF1_17995.
- H(+) + L-kynurenine zwitterion + formate <=> N-formyl-L-kynurenine zwitterion + H2O in the intracellular. N-Formyl-L-kynurenine amidohydrolase (EC 3.5.1.9), encoded by BTF1_11300.
- pyruvate + glyoxylate <=> 4-hydroxy-2-oxoglutarate(2-) in the intracellular. 4-hydroxy-2-oxoglutarate glyoxylate-lyase (pyruvate-forming) (EC 4.1.1.3, 4.1.2.14, 4.1.3.16), encoded by BTF1_29717.
- H2O + cis-aconitate(3-) <=> citrate in the intracellular. citrate hydro-lyase (cis-aconitate-forming) (EC 4.2.1.3, 4.2.1.4), encoded by BTF1_16120.
- H2O + acetyl-CoA(4-) + oxaloacetate <=> H(+) + CoA + citrate in the intracellular. acetyl-CoA:oxaloacetate C-acetyltransferase (thioester-hydrolysing) (EC 2.3.3.1, 2.3.3.3, 4.1.3.7), encoded by BTF1_08940 or BTF1_21515.
- CoA + acetoacetyl-CoA(4-) <=> 2 acetyl-CoA(4-) in the intracellular. Acetyl-CoA:acetyl-CoA C-acetyltransferase (EC 2.3.1.16, 2.3.1.9), encoded by BTF1_16175 or BTF1_18425 or BTF1_25125.
- H(+) + 3-phospho-D-glycerate + ADP <=> D-glycerate + ATP in the intracellular. ATP:(R)-glycerate 3-phosphotransferase (EC 2.7.1.31), encoded by BTF1_26795.
- (R)-methylmalonyl-CoA(5-) <=> (S)-methylmalonyl-CoA(5-) in the intracellular. Methylmalonyl-CoA epimerase (EC 5.1.99.1), encoded by BTF1_06945.
- (2S)-ethylmalonyl-CoA <=> (S)-ethylmalonyl-CoA in the intracellular. (2S)-ethylmalonyl-CoA epimerase (EC 5.1.99.1), encoded by BTF1_06945.